Oxidative phosphorylation - Salmonella enterica subsp. enterica serovar Agona 24249
KEGG pathway sens00190
Organism: Salmonella enterica subsp. enterica serovar Agona 24249 (Prokaryotes > Bacteria > Enterobacteria > Salmonella)
Projected from a reference pathway through KEGG orthologs, so not all of it need apply to this organism.
Class: Metabolism > Energy metabolism

[Reactions]
- Succinate + Quinone => Fumarate + Hydroquinone. Quinone + Succinate <=> Hydroquinone + Fumarate (R02164, EC 1.3.5.1). Catalysed by succinate dehydrogenase flavoprotein subunit: sdhA (Q786_03550); succinate dehydrogenase iron-sulfur subunit: sdhB (Q786_03555); succinate dehydrogenase cytochrome b subunit: sdhC (Q786_03540); succinate dehydrogenase membrane anchor subunit: sdhD (Q786_03545); succinate dehydrogenase flavoprotein subunit: Q786_21380; succinate dehydrogenase iron-sulfur subunit: Q786_21375; succinate dehydrogenase subunit C: Q786_21370.
- Ubiquinone + NADH + H+ => Ubiquinol + NAD+. Ubiquinone + NADH + H+ + 4 H+ <=> Ubiquinol + NAD+ + 4 H+ (R11945, EC 7.1.1.2). Catalysed by NADH-quinone oxidoreductase subunit A: Q786_11490; NADH-quinone oxidoreductase subunit B: Q786_11485; NADH-quinone oxidoreductase subunit E: Q786_11475; NADH-quinone oxidoreductase subunit F: Q786_11470; NADH-quinone oxidoreductase subunit G: Q786_11465; NADH-quinone oxidoreductase subunit H: Q786_11460; NADH-quinone oxidoreductase subunit I: Q786_11455; NADH-quinone oxidoreductase subunit J: Q786_11450; NADH-quinone oxidoreductase subunit K: Q786_11445; NADH-quinone oxidoreductase subunit L: Q786_11440; NADH-quinone oxidoreductase subunit M: Q786_11435; NADH-quinone oxidoreductase subunit N: Q786_11430; NADH-quinone oxidoreductase subunit C/D: Q786_11480.

[Other genes on the map]
- Q786_09205: NADH dehydrogenase [K03885; EC 1.6.5.9]

[Modules complete in this genome]
- Fumarate reductase, prokaryotes (M00150)
- Cytochrome bd ubiquinol oxidase (M00153)
- NADH:quinone oxidoreductase, prokaryotes (M00144)
- Succinate dehydrogenase, prokaryotes (M00149)
- Cytochrome o ubiquinol oxidase (M00417)
- F-type ATPase, prokaryotes and chloroplasts (M00157)
